One subsystem of AGORA2 Blautia nov ERR1204049, a genome-scale metabolic model of Blautia nov ERR1204049, version 2.01: 16 reactions and 31 genes.

1. Deoxyribokinase, EC 2.7.1.15
   ATP + 2-deoxy-D-ribose => 2-deoxy-D-ribose 5-phosphate(2-) + ADP + H+  (cytosol)
   Genes: ERR1204049.contigs.RAST.CDS.3070 or ERR1204049.contigs.RAST.CDS.2510
   Rhea 30874; KEGG R02750; MetaNetX MNXR97781

2. 2-Deoxy-D-Ribose 1-Phosphate 1, 5-Phosphomutase Ec:5.4.2.7
   2-Deoxy-D-ribose 1-phosphate <=> 2-deoxy-D-ribose 5-phosphate(2-)  (cytosol)
   Genes: ERR1204049.contigs.RAST.CDS.927 or ERR1204049.contigs.RAST.CDS.36 or ERR1204049.contigs.RAST.CDS.396 or ERR1204049.contigs.RAST.CDS.96
   MetaNetX MNXR4396

3. 6-Phosphogluconolactonase, EC 3.1.1.31
   6-phospho-D-glucono-1,5-lactone + H2O => 6-Phospho-D-gluconate + H+  (cytosol)
   Genes: ERR1204049.contigs.RAST.CDS.2482
   Rhea 12559; KEGG R02035; MetaNetX MNXR102539

4. Phosphopentomutase, EC 5.4.2.-, 5.4.2.2, 5.4.2.7
   alpha-D-Ribose 1-phosphate <=> alpha-D-Ribose 5-phosphate  (cytosol)
   Genes: ERR1204049.contigs.RAST.CDS.927 or ERR1204049.contigs.RAST.CDS.396 or ERR1204049.contigs.RAST.CDS.36 or ERR1204049.contigs.RAST.CDS.96
   MetaNetX MNXR103115

5. Phosphoribosylpyrophosphate Synthetase, EC 2.7.6.1
   ATP + alpha-D-Ribose 5-phosphate <=> AMP + H+ + 5-Phospho-alpha-D-ribose 1-diphosphate  (cytosol)
   Genes: ERR1204049.contigs.RAST.CDS.1929 or ERR1204049.contigs.RAST.CDS.1522
   MetaNetX MNXR103215

6. Ribose-5-Phosphate Isomerase, EC 5.3.1.6
   alpha-D-Ribose 5-phosphate <=> D-ribulose 5-phosphate(2-)  (cytosol)
   Genes: ERR1204049.contigs.RAST.CDS.1689 or ERR1204049.contigs.RAST.CDS.2509
   MetaNetX MNXR104084

7. Ribulose 5-Phosphate 3-Epimerase, EC 5.1.3.1
   D-ribulose 5-phosphate(2-) <=> D-xylulose 5-phosphate(2-)  (cytosol)
   Genes: ERR1204049.contigs.RAST.CDS.3089
   KEGG R01529; MetaNetX MNXR104083

8. Transketolase, EC 2.2.1.1
   alpha-D-Ribose 5-phosphate + D-xylulose 5-phosphate(2-) <=> Glyceraldehyde 3-phosphate + Sedoheptulose 7-phosphate  (cytosol)
   Genes: ERR1204049.contigs.RAST.CDS.1546 or ERR1204049.contigs.RAST.CDS.1545
   MetaNetX MNXR104868

9. Transaldolase, EC 2.2.1.2
   Glyceraldehyde 3-phosphate + Sedoheptulose 7-phosphate <=> D-Erythrose 4-phosphate + D-Fructose 6-phosphate  (cytosol)
   Genes: ERR1204049.contigs.RAST.CDS.1544
   KEGG R01827; MetaNetX MNXR104715

10. Sedoheptulose 1,7-bisphosphate D-glyceraldehyde-3-phosphate-lyase, EC 4.1.2.13
   Sedoheptulose 1,7-bisphosphate <=> Dihydroxyacetone phosphate + D-Erythrose 4-phosphate  (cytosol)
   Genes: ERR1204049.contigs.RAST.CDS.2933 or ERR1204049.contigs.RAST.CDS.3071 or ERR1204049.contigs.RAST.CDS.1761 or ERR1204049.contigs.RAST.CDS.3213 or ERR1204049.contigs.RAST.CDS.3201
   MetaNetX MNXR2186

11. Transketolase, EC 2.2.1.1
   D-Erythrose 4-phosphate + D-xylulose 5-phosphate(2-) <=> D-Fructose 6-phosphate + Glyceraldehyde 3-phosphate  (cytosol)
   Genes: ERR1204049.contigs.RAST.CDS.1546 or ERR1204049.contigs.RAST.CDS.1545
   KEGG R01830; MetaNetX MNXR104869

12. ATPSedoheptulose 7-phosphate 1-phosphotransferase, EC 2.7.1.11
   ATP + Sedoheptulose 7-phosphate => ADP + H+ + Sedoheptulose 1,7-bisphosphate  (cytosol)
   Genes: ERR1204049.contigs.RAST.CDS.1766 or ERR1204049.contigs.RAST.CDS.2534 or ERR1204049.contigs.RAST.CDS.313 or ERR1204049.contigs.RAST.CDS.1539 or ERR1204049.contigs.RAST.CDS.135
   MetaNetX MNXR4174

13. Ribokinase, EC 2.7.1.15
   ATP + D-ribose => ADP + H+ + alpha-D-Ribose 5-phosphate  (cytosol)
   Genes: ERR1204049.contigs.RAST.CDS.3070 or ERR1204049.contigs.RAST.CDS.2510
   MetaNetX MNXR103431

14. D-Ribulokinase, EC 2.7.1.47
   ATP + D-ribulose => ADP + H+ + D-ribulose 5-phosphate(2-)  (cytosol)
   Genes: ERR1204049.contigs.RAST.CDS.866

15. L-ribulokinase (L-ribulose), EC 2.7.1.16
   ATP + L-Ribulose => ADP + H+ + L-Ribulose 5-phosphate  (cytosol)
   Genes: ERR1204049.contigs.RAST.CDS.866
   MetaNetX MNXR5448

16. Xylulokinase, EC 2.7.1.17
   ATP + D-xylulose => ADP + H+ + D-xylulose 5-phosphate(2-)  (cytosol)
   Genes: ERR1204049.contigs.RAST.CDS.3209 or ERR1204049.contigs.RAST.CDS.3203 or ERR1204049.contigs.RAST.CDS.2930 or ERR1204049.contigs.RAST.CDS.834 or ERR1204049.contigs.RAST.CDS.306
   KEGG R01639; MetaNetX MNXR105255

Subsystem: Pentose phosphate pathway